One subsystem of iCTH669 (maranasgroup/ctRBA), a genome-scale metabolic model of an organism or community that the file does not name: 18 reactions and 7 genes.
The model file names no subsystems; reactions are grouped by the subsystem or pathway that their identifiers have in BiGG, VMH, KEGG or MetaCyc, so a group may be only a fragment of its pathway.

1. H2O transport via diffusion
   H2O_e [extracellular space] ⇌ H2O_c [cytosol]
   Genes: spontaneous_reaction

2. CO2 transporter via diffusion
   CO2_e [extracellular space] ⇌ CO2_c [cytosol]
   Genes: spontaneous_reaction

3. CO transporter via diffusion
   carbon monoxide [extracellular space] ⇌ carbon monoxide [cytosol]
   Genes: spontaneous_reaction

4. format diffusion
   Formate_c [cytosol] → Formate_e [extracellular space]
   Genes: spontaneous_reaction

5. pyruvate transport via diffusion
   Pyruvate_c [cytosol] → Pyruvate_e [extracellular space]
   Genes: spontaneous_reaction

6. malate transport via diffusion
   L Malate c [cytosol] → L Malate e [extracellular space]
   Genes: spontaneous_reaction

7. Isobutyl alcohol transport extracellular
   Isobutyl alcohol c [cytosol] ⇌ Isobutyl alcohol e [extracellular space]
   Genes: spontaneous_reaction

8. fumarate transport via diffusion
   Fumarate_c [cytosol] → Fumarate_e [extracellular space]
   Genes: spontaneous_reaction

9. Xylitol transport via passive diffusion
   Xylitol_e [extracellular space] ⇌ Xylitol_c [cytosol]
   Genes: spontaneous_reaction

10. Ethanol transport via diffusion
   Ethanol_c [cytosol] ⇌ Ethanol_e [extracellular space]
   Genes: spontaneous_reaction

11. L glycine reversible transport via brached chain amino acid exporter
   Glycine_c [cytosol] + H plus e [extracellular space] ⇌ Glycine_e [extracellular space] + H plus c [cytosol]
   Genes: GenBank_branched__chain_amino_acid_transport_Clo1313_0821 and GenBank_AzlC_family_protein_Clo1313_0822

12. formate reversible transport via proton symport
   Formate_c [cytosol] + H plus c [cytosol] → Formate_e [extracellular space] + H plus e [extracellular space]
   Genes: GPR_unknown

13. Citrate reversible transport via abc system
   Citrate_c [extracellular space] + H plus e [extracellular space] ⇌ H plus c [cytosol] + Citrate_c [cytosol]
   Genes: GenBank_Citrate_transporter_Clo1313_0682

14. pyruvate transport via proton symport
   Pyruvate_c [cytosol] + H plus c [cytosol] → Pyruvate_e [extracellular space] + H plus e [extracellular space]
   Genes: GPR_unknown

15. sodium/proton antiport
   Na plus e [extracellular space] + H plus c [cytosol] ⇌ Na plus c [cytosol] + H plus e [extracellular space]
   Genes: GenBank_sodium/hydrogen_exchanger_Clo1313_0346 Closed in the default model.

16. sodium/calcium antiport
   Ca2 plus e [extracellular space] + Na plus c [cytosol] ⇌ Ca2 plus c [cytosol] + Na plus e [extracellular space]
   Genes: GenBank_sodium/calcium_exchanger_membrane_region_Clo1313_0724

17. malate transport via proton symport
   L Malate c [cytosol] + H plus c [cytosol] → L Malate e [extracellular space] + H plus e [extracellular space]
   Genes: GPR_unknown

18. fumarate transport via proton symport
   Fumarate_c [cytosol] + H plus c [cytosol] → Fumarate_e [extracellular space] + H plus e [extracellular space]
   Genes: spontaneous_reaction

Genes: spontaneous_reaction, GenBank_branched__chain_amino_acid_transport_Clo1313_0821, GenBank_AzlC_family_protein_Clo1313_0822, GPR_unknown, GenBank_Citrate_transporter_Clo1313_0682, GenBank_sodium/calcium_exchanger_membrane_region_Clo1313_0724, GenBank_sodium/hydrogen_exchanger_Clo1313_0346

Subsystem: Transport, extracellular